Nitrogen metabolism in Escherichia coli 1357
Subsystem of AGORA2 Escherichia coli 1357, a genome-scale metabolic model of Escherichia coli 1357, version 2.01. It holds 6 reactions and 3 genes.

1. carbamate hydro-lyase (CBMTHL), EC 4.2.1.104
   Cyanate + H2O → Carbamate  (cytosol)
   Genes: ECOK1357_RS14925
   MetaNetX MNXR17227

2. carbamate hydro-lyase (CBMTHL2), EC 4.2.1.104
   Carbamate + 2 H+ ⇌ CO2 + Ammonium  (cytosol)
   Genes: ECOK1357_RS14925
   MetaNetX MNXR81877

3. Cyanate C-N-lyase (CYNTCNL)
   Cyanate + H+ + Bicarbonate ⇌ Carbamate + CO2  (cytosol)
   Genes: ECOK1357_RS14925

4. nitric oxide dioxygenase (NODOx), EC 1.14.12.17
   NADH + 2 Nitric oxide + 2 O2 → H+ + NAD+ + 2 Nitrate  (cytosol)
   Genes: 670905.3.2061_88.peg
   MetaNetX MNXR3849

5. nitric oxide dioxygenase (NODOy), EC 1.14.12.17
   NADPH + 2 Nitric oxide + 2 O2 → H+ + NADP+ + 2 Nitrate  (cytosol)
   Genes: 670905.3.2061_88.peg
   MetaNetX MNXR3850

6. Ureidoglycolate hydrolase (UGLYCH), EC 3.5.3.19
   H2O + 2 H+ + (-)-Ureidoglycolate → CO2 + glyoxylate + 2 Ammonium  (cytosol)
   Genes: ECOK1357_RS15715
   MetaNetX MNXR84388

Genes: ECOK1357_RS14925, 670905.3.2061_88.peg, ECOK1357_RS15715